One subsystem of SRR9274739.asm1 (Gibbons-Lab/2021_microbiome_course_data), a genome-scale metabolic model of an organism or community that the file does not name: 8 reactions and 2 genes.
The model file names no subsystems; reactions are grouped by the subsystem or pathway that their identifiers have in BiGG, VMH, KEGG or MetaCyc, so a group may be only a fragment of its pathway.

- Carboxymycobactin T (R=8 carbon, final carbon is carboxyl group) [cytosol] + H+ [periplasm] → Carboxymycobactin T (R=8 carbon, final carbon is carboxyl group) [periplasm] + H+ [cytosol]. Carboxymycobactin secretion  to periplasm, no gene assigned.
- Carboxymycobactin T (R=8 carbon, final carbon is carboxyl group) [periplasm] + H+ [periplasm] → Carboxymycobactin T (R=8 carbon, final carbon is carboxyl group) [extracellular space] + H+ [cytosol]. Carboxymycobactin secretion  to extracellular, no gene assigned.
- ATP [cytosol] + Fe(III)dicitrate [periplasm] + H2O [cytosol] → ADP [cytosol] + Fe(III)dicitrate [cytosol] + H+ [cytosol] + Phosphate [cytosol]. Iron transport from ferric dicitrate via ABC system  periplasm, encoded by k141_139_12.
- 2 Citrate + Iron (Fe3+) ⇌ Fe(III)dicitrate in the cytosol. Ferric dicitrate chelation, spontaneous (no gene).
- Ferrypyoverdine P putida KT2440 specific [extracellular space] + H+ [periplasm] → Ferrypyoverdine P putida KT2440 specific [periplasm] + H+ [cytosol]. Ferrypioverdine  Pputida specific  Ton dependent transport, no gene assigned.
- 2 Ferrypyoverdine P putida KT2440 specific + Reduced pyrroloquinoline-quinone ⇌ 2 Fe2+ + 2 H+ + Pyrroloquinoline-quinone + 2 Pyoverdine P putida specific in the periplasm. Ferrypyoverdine  dissociation reduction  Pputida specific, no gene assigned.
- ATP [cytosol] + H2O [cytosol] + Pyoverdine P putida specific [periplasm] → ADP [cytosol] + H+ [cytosol] + Phosphate [cytosol] + Pyoverdine P putida specific [extracellular space]. Pyoverdine export system, encoded by k141_16_15.
- Iron (Fe3+) + Pyoverdine P putida specific ⇌ Ferrypyoverdine P putida KT2440 specific in the extracellular space. Ferripyoverdine complex formation  P putida KT2440 specific, spontaneous (no gene).

Genes: k141_139_12, k141_16_15

Subsystem: Iron uptake and metabolism